Murein Recycling in Streptomyces venezuelae
Subsystem of Streptomyces venezuelae (jmcamza/biotech-strains-gems), a genome-scale metabolic model of Streptomyces venezuelae. It holds 27 reactions and 19 genes.
The model file names no subsystems; reactions are grouped by the subsystem or pathway that their identifiers have in BiGG, VMH, KEGG or MetaCyc, so a group may be only a fragment of its pathway.

1. D-alanine-D-alanine dipeptidase (ALAALAD), EC 3.4.13.22
   D-Alanyl-D-alanine + H2O => 2 D-Alanine  (cytosol)
   Genes: WP_055644649.1 or WP_079037445.1

2. Murein D,D-endopeptidase (murein5px4p) (periplasm) (MDDEP3pp)
   H2O + Two disacharide linked murein units, pentapeptide crosslinked tetrapeptide (A2pm->D-ala) (middle of chain) => Two linked disacharide pentapeptide and tetrapeptide murein units (uncrosslinked, middle of chain)  (periplasm)
   Genes: WP_055642933.1

3. Murein D,D-endopeptidase (murein4px4px4p) (periplasm) (MDDEP4pp)
   H2O + Three disacharide linked murein units (tetrapeptide crosslinked tetrapeptide (A2pm->D-ala) & tetrapeptide corsslinked tetrapeptide (A2pm->D-ala)) (middle of chain) => Three disacharide linked murein units (tetrapeptide crosslinked tetrapeptide (A2pm->D-ala), one uncrosslinked tetrapaptide) (middle of chain)  (periplasm)
   Genes: WP_055642933.1

4. Murein lytic transglycosylase (murein4px4p4p) (periplasm) (MLTGY4pp)
   Three disacharide linked murein units (tetrapeptide crosslinked tetrapeptide (A2pm->D-ala), one uncrosslinked tetrapaptide) (middle of chain) => N-Acetyl-D-glucosamine(anhydrous)N-Acetylmuramyl-tetrapeptide + Two disacharide linked murein units, tetrapeptide corsslinked tetrapeptide (A2pm->D-ala) (middle of chain)  (periplasm)
   Genes: WP_055643658.1

5. N-Acetyl-D-glucosamine(anhydrous)N-Acetylmuramyl-tetrapeptide amidase (periplasm) (AGM4PApp)
   N-Acetyl-D-glucosamine(anhydrous)N-Acetylmuramyl-tetrapeptide + H2O => L-alanine-D-glutamate-meso-2,6-diaminoheptanedioate-D-alanine + N-Acetyl-D-glucosamine(anhydrous)N-Acetylmuramic acid  (periplasm)
   Genes: WP_079037191.1

6. Tetrapeptide (LalaDgluMdapDala) transport via ABC system (periplasm) (4PEPTabcpp)
   ATP [cytosol] + H2O [cytosol] + L-alanine-D-glutamate-meso-2,6-diaminoheptanedioate-D-alanine [periplasm] => L-alanine-D-glutamate-meso-2,6-diaminoheptanedioate-D-alanine [cytosol] + ADP [cytosol] + H+ [cytosol] + Phosphate [cytosol]
   Genes: WP_055639713.1 and WP_055641505.1 and WP_055641506.1 and WP_055646543.1 and WP_079037247.1

7. Tetrapeptide L,D-carboxypeptidase (4PCP)
   L-alanine-D-glutamate-meso-2,6-diaminoheptanedioate-D-alanine + H2O => L-alanine-D-glutamate-meso-2,6-diaminoheptanedioate + D-Alanine  (cytosol)
   Genes: WP_055640563.1

8. UDP-N-acetylmuramate:L-alanyl-gamma-D-glutamyl-meso-diaminopimelate ligase (UM3PL)
   L-alanine-D-glutamate-meso-2,6-diaminoheptanedioate + ATP + UDP-N-acetylmuramate => ADP + H+ + Phosphate + UDP-N-acetylmuramoyl-L-alanyl-D-gamma-glutamyl-meso-2,6-diaminopimelate  (cytosol)

9. GlcNAc-anhMurNAc transport in via proton symport (periplasm) (AGMt2pp)
   N-Acetyl-D-glucosamine(anhydrous)N-Acetylmuramic acid [periplasm] + H+ [periplasm] => N-Acetyl-D-glucosamine(anhydrous)N-Acetylmuramic acid [cytosol] + H+ [cytosol]

10. N-Acetyl-D-glucosamine(anhydrous)N-Acetylmuramyl beta -1,4-N-acetylglucosaminidase (AGMH)
   N-Acetyl-D-glucosamine(anhydrous)N-Acetylmuramic acid + H2O => N-Acetyl-D-glucosamine + 1,6-anhydrous-N-Acetylmuramate  (cytosol)
   Genes: WP_055643368.1

11. N-acetylglucosamine kinase (ACGAMK), EC 2.7.1.59
   N-Acetyl-D-glucosamine + ATP => N-Acetyl-D-glucosamine 6-phosphate + ADP + H+  (cytosol)

12. 1,6-anhydrous-N-Acetylmuramate kinase (ANHMK)
   1,6-anhydrous-N-Acetylmuramate + ATP + H2O => N-acetylmuramate 6-phosphate + ADP + H+  (cytosol)

13. GlcNAc-anhMurNAc tetrapeptide transport in via proton symport (periplasm) (AGM4Pt2pp)
   N-Acetyl-D-glucosamine(anhydrous)N-Acetylmuramyl-tetrapeptide [periplasm] + H+ [periplasm] => N-Acetyl-D-glucosamine(anhydrous)N-Acetylmuramyl-tetrapeptide [cytosol] + H+ [cytosol]

14. N-Acetyl-D-glucosamine(anhydrous)N-Acetylmuramyl-tetrapeptide amidase (AGM4PA)
   N-Acetyl-D-glucosamine(anhydrous)N-Acetylmuramyl-tetrapeptide + H2O => L-alanine-D-glutamate-meso-2,6-diaminoheptanedioate-D-alanine + N-Acetyl-D-glucosamine(anhydrous)N-Acetylmuramic acid  (cytosol)
   Genes: WP_055641213.1 or WP_079037191.1

15. N-Acetyl-D-glucosamine(anhydrous)N-Acetylmuramyl-tetrapeptide L,D-carboxypeptidase (AGM4PCP)
   N-Acetyl-D-glucosamine(anhydrous)N-Acetylmuramyl-tetrapeptide + H2O => D-Alanine + N-Acetyl-D-glucosamine(anhydrous)N-Acetylmuramyl-tripeptide  (cytosol)
   Genes: WP_055640563.1

16. N-Acetyl-D-glucosamine(anhydrous)N-Acetylmuramyl-tripeptide amidase (AGM3PA)
   N-Acetyl-D-glucosamine(anhydrous)N-Acetylmuramyl-tripeptide + H2O => L-alanine-D-glutamate-meso-2,6-diaminoheptanedioate + N-Acetyl-D-glucosamine(anhydrous)N-Acetylmuramic acid  (cytosol)
   Genes: WP_055641213.1 or WP_079037191.1

17. N-Acetyl-D-glucosamine(anhydrous)N-Acetylmuramyl-tripeptide beta -1,4-N-acetylglucosaminidase (AGM3PH)
   N-Acetyl-D-glucosamine(anhydrous)N-Acetylmuramyl-tripeptide + H2O => N-Acetyl-D-glucosamine + 1,6-anhydrous-N-Acetylmuramyl-tripeptide  (cytosol)
   Genes: WP_055643368.1

18. Anhydrous-N-Acetylmuramyl-tripeptide amidase (AM3PA)
   1,6-anhydrous-N-Acetylmuramyl-tripeptide + H2O => L-alanine-D-glutamate-meso-2,6-diaminoheptanedioate + 1,6-anhydrous-N-Acetylmuramate  (cytosol)
   Genes: WP_055641213.1 or WP_079037191.1

19. N-Acetyl-D-glucosamine(anhydrous)N-Acetylmuramyl-tetrapeptide beta -1,4-N-acetylglucosaminidase (AGM4PH)
   N-Acetyl-D-glucosamine(anhydrous)N-Acetylmuramyl-tetrapeptide + H2O => N-Acetyl-D-glucosamine + 1,6-anhydrous-N-Acetylmuramyl-tetrapeptide  (cytosol)
   Genes: WP_055643368.1

20. Anhydrous-N-Acetylmuramyl-tetrapeptide amidase (AM4PA)
   1,6-anhydrous-N-Acetylmuramyl-tetrapeptide + H2O => L-alanine-D-glutamate-meso-2,6-diaminoheptanedioate-D-alanine + 1,6-anhydrous-N-Acetylmuramate  (cytosol)
   Genes: WP_055641213.1 or WP_079037191.1

21. Anhydrous-N-Acetylmuramyl-tetrapeptide L,D-carboxypeptidase (AM4PCP)
   1,6-anhydrous-N-Acetylmuramyl-tetrapeptide + H2O => D-Alanine + 1,6-anhydrous-N-Acetylmuramyl-tripeptide  (cytosol)
   Genes: WP_055640563.1

22. Murein D,D-endopeptidase (murein4px4p) (periplasm) (MDDEP1pp)
   H2O + Two disacharide linked murein units, tetrapeptide corsslinked tetrapeptide (A2pm->D-ala) (middle of chain) => Two linked disacharide tetrapeptide murein units (uncrosslinked, middle of chain)  (periplasm)
   Genes: WP_055642933.1

23. Murein lytic transglycosylase (murein4p4p) (periplasm) (MLTGY1pp)
   Two linked disacharide tetrapeptide murein units (uncrosslinked, middle of chain) => 2 N-Acetyl-D-glucosamine(anhydrous)N-Acetylmuramyl-tetrapeptide  (periplasm)
   Genes: WP_055643658.1

24. Murein L,D-endopeptidase (murein5px3p) (periplasm) (MLDEP2pp)
   H2O + Two disacharide linked murein units, pentapeptide corsslinked tripeptide (A2pm->A2pm) (middle of chain) => Two linked disacharide pentapeptide and tripeptide murein units (uncrosslinked, middle of chain)  (periplasm)
   Genes: WP_055639704.1 or WP_055640433.1 or WP_055640947.1 or WP_055641037.1 or WP_055642798.1

25. Murein lytic transglycosylase (murein4p3p) (periplasm) (MLTGY2pp)
   Two linked disacharide tetrapeptide and tripeptide murein units (uncrosslinked, middle of chain) => N-Acetyl-D-glucosamine(anhydrous)N-Acetylmuramyl-tripeptide + N-Acetyl-D-glucosamine(anhydrous)N-Acetylmuramyl-tetrapeptide  (periplasm)
   Genes: WP_055643658.1

26. N-Acetyl-D-glucosamine(anhydrous)N-Acetylmuramyl-tripeptide amidase (periplasm) (AGM3PApp)
   N-Acetyl-D-glucosamine(anhydrous)N-Acetylmuramyl-tripeptide + H2O => L-alanine-D-glutamate-meso-2,6-diaminoheptanedioate + N-Acetyl-D-glucosamine(anhydrous)N-Acetylmuramic acid  (periplasm)
   Genes: WP_079037191.1

27. Tripeptide (LalaDgluMdap) transport via ABC system (periplasm) (3PEPTabcpp)
   ATP [cytosol] + H2O [cytosol] + L-alanine-D-glutamate-meso-2,6-diaminoheptanedioate [periplasm] => L-alanine-D-glutamate-meso-2,6-diaminoheptanedioate [cytosol] + ADP [cytosol] + H+ [cytosol] + Phosphate [cytosol]
   Genes: WP_055641505.1 and WP_055641506.1 and WP_055641509.1 and WP_055646543.1 and WP_079037247.1

Genes: WP_055641505.1, WP_055641506.1, WP_055641509.1, WP_055646543.1, WP_079037247.1, WP_055640563.1, WP_055639713.1, WP_055641213.1, WP_079037191.1, WP_055643368.1, WP_055644649.1, WP_079037445.1, WP_055642933.1, WP_055639704.1, WP_055640433.1, WP_055640947.1, WP_055641037.1, WP_055642798.1, WP_055643658.1